palmitate biosynthesis II (type II fatty acid synthase) in an organism or community that the file does not name
Subsystem of GCA_014931415.1 (dienerlab/2026_strain_course), a genome-scale metabolic model of an organism or community that the file does not name. It holds 113 reactions and 11 genes.

1. Butanoate:CoA ligase (AMP-forming), EC 6.2.1.2, 6.2.1.3
   ATP + CoA + Butyrate => PPi + H+ + AMP + Butyryl-CoA  (cytosol)
   Genes: CP063121_1_1369 or CP063121_1_1817
   KEGG R01176; MetaNetX MNXR106852

2. Palmitate:CoA ligase (AMP-forming), EC 6.2.1.2, 6.2.1.3
   ATP + CoA + Palmitate => PPi + H+ + AMP + Palmitoyl-CoA  (cytosol)
   Genes: CP063121_1_1369 or CP063121_1_1817
   KEGG R01280; MetaNetX MNXR99153

3. FACOAL140(ISO), EC 6.2.1.2, 6.2.1.3
   ATP + CoA + fa1 => PPi + AMP + fa1coa  (cytosol)
   Genes: CP063121_1_1369 or CP063121_1_1817

4. FACOAL150(anteiso), EC 6.2.1.2, 6.2.1.3
   ATP + CoA + fa4 => PPi + AMP + fa4coa  (cytosol)
   Genes: CP063121_1_1369 or CP063121_1_1817

5. FACOAL150(ISO), EC 6.2.1.2, 6.2.1.3
   ATP + CoA + fa3 => PPi + AMP + fa3coa  (cytosol)
   Genes: CP063121_1_1369 or CP063121_1_1817

6. FACOAL160(ISO), EC 6.2.1.2, 6.2.1.3
   ATP + CoA + fa6 => PPi + AMP + fa6coa  (cytosol)
   Genes: CP063121_1_1369 or CP063121_1_1817

7. FACOAL170(anteiso), EC 6.2.1.2, 6.2.1.3
   ATP + CoA + fa12 => PPi + AMP + fa12coa  (cytosol)
   Genes: CP063121_1_1369 or CP063121_1_1817

8. FACOAL170(ISO), EC 6.2.1.2, 6.2.1.3
   ATP + CoA + fa11 => PPi + AMP + fa11coa  (cytosol)
   Genes: CP063121_1_1369 or CP063121_1_1817

9. Dodecanoyl-[acyl-carrier protein]:malonyl-CoA C-acyltransferase(decarboxylating, oxoacyl- and enoyl-reducing), EC 2.3.1.85, 2.3.1.86
   H+ + NADH + (2E)-Dodecenoyl-[acp] => NAD + Dodecanoyl-ACP  (cytosol)
   Genes: CP063121_1_1369 or CP063121_1_1693 or CP063121_1_1817
   KEGG R04724; MetaNetX MNXR109080

10. dodecanoyl-[acyl-carrier-protein]:malonyl-[acyl-carrier-protein] C-acyltransferase (decarboxylating), EC 2.3.1.85, 2.3.1.86
   H+ + Dodecanoyl-ACP + Malonyl-acyl-carrierprotein- => CO2 + 3-oxotetradecanoyl-acp + ACP  (cytosol)
   Genes: CP063121_1_1369 or CP063121_1_1614 or CP063121_1_1817 or CP063121_1_208 or CP063121_1_213
   KEGG R04726; MetaNetX MNXR109082

11. (3R)-3-Hydroxytetradecanoyl-[acyl-carrier-protein]:NADP+ oxidoreductase, EC 2.3.1.85, 2.3.1.86
   NADP + HMA <=> H+ + NADPH + 3-oxotetradecanoyl-acp  (cytosol)
   Genes: CP063121_1_1369 or CP063121_1_1817 or CP063121_1_207 or CP063121_1_211
   KEGG R04566; MetaNetX MNXR94944

12. Dodecanoyl-[acyl-carrier-protein] hydrolase, EC 3.1.2.21
   H2O + Dodecanoyl-ACP => H+ + ACP + ddca  (cytosol)
   Genes: CP063121_1_927
   KEGG R04014; MetaNetX MNXR108591

13. acyl-coenzyme A ligase, EC 6.2.1.2, 6.2.1.3
   ATP + CoA + ddca => PPi + H+ + AMP + Lauroyl-CoA  (cytosol)
   Genes: CP063121_1_1369 or CP063121_1_1817
   MetaNetX MNXR120051

14. (3R)-3-Hydroxybutanoyl-[acyl-carrier-protein] hydro-lyase, EC 4.2.1.59
   (R)-3-Hydroxybutanoyl-[acyl-carrier protein] => H2O + But-2-enoyl-[acyl-carrier protein]  (cytosol)
   Genes: CP063121_1_1469 or CP063121_1_909
   KEGG R04428; MetaNetX MNXR94886

15. Butyryl-[acyl-carrier protein]:malonyl-CoA C-acyltransferase(decarboxylating, oxoacyl- and enoyl-reducing), EC 2.3.1.85, 2.3.1.86
   H+ + NADH + But-2-enoyl-[acyl-carrier protein] => NAD + Butyryl-ACP  (cytosol)
   Genes: CP063121_1_1369 or CP063121_1_1693 or CP063121_1_1817
   KEGG R04429; MetaNetX MNXR108883

16. butyryl-[acyl-carrier protein]:malonyl-[acyl-carrier-protein] C-acyltransferase (decarboxylating), EC 2.3.1.85, 2.3.1.86
   H+ + Butyryl-ACP + Malonyl-acyl-carrierprotein- => CO2 + 3-Oxohexanoyl-[acp] + ACP  (cytosol)
   Genes: CP063121_1_1369 or CP063121_1_1614 or CP063121_1_1817 or CP063121_1_208 or CP063121_1_213
   KEGG R04952; MetaNetX MNXR109245

17. (3R)-3-Hydroxyhexanoyl-[acyl-carrier-protein]:NADP+ oxidoreductase, EC 2.3.1.85, 2.3.1.86
   NADP + D-3-Hydroxyhexanoyl-[acp] <=> H+ + NADPH + 3-Oxohexanoyl-[acp]  (cytosol)
   Genes: CP063121_1_1369 or CP063121_1_1817 or CP063121_1_207 or CP063121_1_211
   KEGG R04953; MetaNetX MNXR94952

18. 3-hydroxyacyl-[acyl-carrier-protein] dehydratase (n-C4:0), EC 4.2.1.59
   (R)-3-Hydroxyacyl-[acyl-carrier protein] <=> H2O + But-2-enoyl-[acyl-carrier protein]  (cytosol)
   Genes: CP063121_1_1469 or CP063121_1_909

19. (3R)-3-Hydroxybutanoyl-[acyl-carrier-protein] hydro-lyase, EC 2.3.1.85, 2.3.1.86
   D-3-Hydroxyhexanoyl-[acp] <=> H2O + (2E)-Hexenoyl-[acp]  (cytosol)
   Genes: CP063121_1_1369 or CP063121_1_1469 or CP063121_1_1817 or CP063121_1_909
   KEGG R04954; MetaNetX MNXR94887

20. Hexanoyl-[acyl-carrier protein]:malonyl-CoA C-acyltransferase(decarboxylating, oxoacyl- and enoyl-reducing), EC 2.3.1.85, 2.3.1.86
   H+ + NADH + (2E)-Hexenoyl-[acp] => NAD + Hexanoyl-ACP  (cytosol)
   Genes: CP063121_1_1369 or CP063121_1_1693 or CP063121_1_1817
   KEGG R04955; MetaNetX MNXR109246

21. hexanoyl-[acyl-carrier protein]:malonyl-[acyl-carrier-protein] C-acyltransferase (decarboxylating), EC 2.3.1.85, 2.3.1.86
   H+ + Hexanoyl-ACP + Malonyl-acyl-carrierprotein- => CO2 + 3-oxooctanoyl-acp + ACP  (cytosol)
   Genes: CP063121_1_1369 or CP063121_1_1614 or CP063121_1_1817 or CP063121_1_208 or CP063121_1_213
   KEGG R04957; MetaNetX MNXR109248

22. (3R)-3-Hydroxyoctanoyl-[acyl-carrier-protein]:NADP+ oxidoreductase, EC 2.3.1.85, 2.3.1.86
   NADP + (R)-3-Hydroxyoctanoyl-[acyl-carrier protein] <=> H+ + NADPH + 3-oxooctanoyl-acp  (cytosol)
   Genes: CP063121_1_1369 or CP063121_1_1817 or CP063121_1_207 or CP063121_1_211
   KEGG R04536; MetaNetX MNXR94953

23. (3R)-3-Hydroxypalmitoyl-[acyl-carrier-protein] hydro-lyase, EC 2.3.1.85, 2.3.1.86
   R-3-hydroxypalmitoyl-acyl-carrierprotein- <=> H2O + (2E)-Hexadecenoyl-[acp]  (cytosol)
   Genes: CP063121_1_1369 or CP063121_1_1469 or CP063121_1_1817 or CP063121_1_909
   KEGG R04544; MetaNetX MNXR94881

24. Hexadecanoyl-[acyl-carrier protein]:malonyl-CoA C-acyltransferase(decarboxylating, oxoacyl- and enoyl-reducing), EC 2.3.1.85, 2.3.1.86
   H+ + NADH + (2E)-Hexadecenoyl-[acp] => NAD + hexadecanoyl-acp  (cytosol)
   Genes: CP063121_1_1369 or CP063121_1_1693 or CP063121_1_1817
   KEGG R04969; MetaNetX MNXR109258

25. trans hexadecenoyl-[acp] reductase, EC 1.3.1.9
   H+ + NADH + (2E)-Hexadecenoyl-[acp] => NAD + Palmitoyl-ACP  (cytosol)
   Genes: CP063121_1_1693

26. 3-oxoacyl-[acyl-carrier-protein] synthase (n-C18:0), EC 2.3.1.179, 2.3.1.41
   H+ + Malonyl-acyl-carrierprotein- + Palmitoyl-ACP => CO2 + ACP + 3-Oxooctadecanoyl-[acyl-carrier protein]  (cytosol)
   Genes: CP063121_1_1614 or CP063121_1_208

27. 3-oxoacyl-[acyl-carrier-protein] reductase (n-C18:0), EC 1.1.1.100
   H+ + NADPH + 3-Oxooctadecanoyl-[acyl-carrier protein] <=> NADP + R-3-Hydroxyoctadecanoyl-acyl-carrierprotein-  (cytosol)
   Genes: CP063121_1_207 or CP063121_1_211

28. 3-hydroxyacyl-[acyl-carrier-protein] dehydratase (n-C18:0), EC 4.2.1.59
   R-3-Hydroxyoctadecanoyl-acyl-carrierprotein- => H2O + trans-octadec-2-enoyl-[acyl-carrier protein]  (cytosol)
   Genes: CP063121_1_1469 or CP063121_1_909
   KEGG R07764; MetaNetX MNXR94883

29. (3R)-3-Hydroxybutanoyl-[acyl-carrier-protein] hydro-lyase, EC 2.3.1.85, 2.3.1.86
   (R)-3-Hydroxyoctanoyl-[acyl-carrier protein] => H2O + (2E)-Octenoyl-[acp]  (cytosol)
   Genes: CP063121_1_1369 or CP063121_1_1469 or CP063121_1_1817 or CP063121_1_909
   KEGG R04537; MetaNetX MNXR94888

30. Octanoyl-[acyl-carrier protein]:malonyl-CoA C-acyltransferase(decarboxylating, oxoacyl- and enoyl-reducing), EC 2.3.1.85, 2.3.1.86
   H+ + NADH + (2E)-Octenoyl-[acp] => NAD + Octanoyl-ACP  (cytosol)
   Genes: CP063121_1_1369 or CP063121_1_1693 or CP063121_1_1817
   KEGG R04958; MetaNetX MNXR109249

31. Octanoyl-[acyl-carrier protein]:malonyl-[acyl-carrier-protein] C-acyltransferase (decarboxylating), EC 2.3.1.85, 2.3.1.86
   H+ + Octanoyl-ACP + Malonyl-acyl-carrierprotein- => CO2 + 3-oxodecanoyl-acp + ACP  (cytosol)
   Genes: CP063121_1_1369 or CP063121_1_1614 or CP063121_1_1817 or CP063121_1_208 or CP063121_1_213
   KEGG R04960; MetaNetX MNXR109251

32. (3R)-3-Hydroxydecanoyl-[acyl-carrier-protein]:NADP+ oxidoreductase, EC 2.3.1.85, 2.3.1.86
   H+ + NADPH + 3-oxodecanoyl-acp => NADP + (R)-3-Hydroxydecanoyl-[acyl-carrier protein]  (cytosol)
   Genes: CP063121_1_1369 or CP063121_1_1817 or CP063121_1_207 or CP063121_1_211
   KEGG R04534; MetaNetX MNXR94941

33. (3R)-3-Hydroxybutanoyl-[acyl-carrier-protein] hydro-lyase, EC 2.3.1.85, 2.3.1.86
   (R)-3-Hydroxydecanoyl-[acyl-carrier protein] <=> H2O + (2E)-Decenoyl-[acp]  (cytosol)
   Genes: CP063121_1_1369 or CP063121_1_1469 or CP063121_1_1817 or CP063121_1_909
   KEGG R04535; MetaNetX MNXR94876

34. Decanoyl-[acyl-carrier protein]:malonyl-CoA C-acyltransferase(decarboxylating, oxoacyl- and enoyl-reducing), EC 2.3.1.85, 2.3.1.86
   H+ + NADH + (2E)-Decenoyl-[acp] => NAD + Decanoyl-ACP  (cytosol)
   Genes: CP063121_1_1369 or CP063121_1_1693 or CP063121_1_1817
   KEGG R04961; MetaNetX MNXR109252

35. Decanoyl-[acyl-carrier protein]:malonyl-[acyl-carrier-protein] C-acyltransferase (decarboxylating), EC 2.3.1.85, 2.3.1.86
   H+ + Decanoyl-ACP + Malonyl-acyl-carrierprotein- => CO2 + 3-oxododecanoyl-acp + ACP  (cytosol)
   Genes: CP063121_1_1369 or CP063121_1_1614 or CP063121_1_1817 or CP063121_1_208 or CP063121_1_213
   KEGG R04963; MetaNetX MNXR109254

36. (3R)-3-Hydroxydodecanoyl-[acyl-carrier-protein]:NADP+ oxidoreductase, EC 2.3.1.85, 2.3.1.86
   NADP + D-3-Hydroxydodecanoyl-[acp] <=> H+ + NADPH + 3-oxododecanoyl-acp  (cytosol)
   Genes: CP063121_1_1369 or CP063121_1_1817 or CP063121_1_207 or CP063121_1_211
   KEGG R04964; MetaNetX MNXR94942

37. fatty-acyl-ACP hydrolase, EC 3.1.2.14
   H2O + Decanoyl-ACP => H+ + ACP + Decanoate  (cytosol)
   KEGG R08158; MetaNetX MNXR111735

38. fatty-acid--CoA ligase (decanoate), peroxisomal, EC 6.2.1.2, 6.2.1.3
   ATP + CoA + Decanoate => PPi + H+ + AMP + Decanoyl-CoA  (cytosol)
   Genes: CP063121_1_1369 or CP063121_1_1817
   MetaNetX MNXR118203

39. fatty-acyl-ACP hydrolase, EC 3.1.2.14
   H2O + Octanoyl-ACP => H+ + ACP + octanoate  (cytosol)
   KEGG R08157; MetaNetX MNXR111734

40. octanoyl-CoA ligase, EC 6.2.1.2, 6.2.1.3
   ATP + CoA + octanoate => PPi + H+ + AMP + Octanoyl-CoA  (cytosol)
   Genes: CP063121_1_1369 or CP063121_1_1817
   MetaNetX MNXR99205

41. (3R)-3-Hydroxypalmitoyl-[acyl-carrier-protein] hydro-lyase, EC 2.3.1.85, 2.3.1.86
   HMA <=> H2O + (2E)-Tetradecenoyl-[acp]  (cytosol)
   Genes: CP063121_1_1369 or CP063121_1_1469 or CP063121_1_1817 or CP063121_1_909
   KEGG R04568; MetaNetX MNXR94879

42. Tetradecanoyl-[acyl-carrier protein]:malonyl-CoA C-acyltransferase(decarboxylating, oxoacyl- and enoyl-reducing), EC 2.3.1.85, 2.3.1.86
   H+ + NADH + (2E)-Tetradecenoyl-[acp] => NAD + Myristoyl-ACP  (cytosol)
   Genes: CP063121_1_1369 or CP063121_1_1693 or CP063121_1_1817
   KEGG R04966; MetaNetX MNXR109255

43. Tetradecanoyl-[acyl-carrier protein]:malonyl-[acyl-carrier-protein] C-acyltransferase (decarboxylating), EC 2.3.1.85, 2.3.1.86
   H+ + Myristoyl-ACP + Malonyl-acyl-carrierprotein- => CO2 + 3-oxohexadecanoyl-acp + ACP  (cytosol)
   Genes: CP063121_1_1369 or CP063121_1_1614 or CP063121_1_1817 or CP063121_1_208 or CP063121_1_213
   KEGG R04968; MetaNetX MNXR109257

44. (3R)-3-Hydroxypalmitoyl-[acyl-carrier-protein]:NADP+ oxidoreductase, EC 2.3.1.85, 2.3.1.86
   NADP + R-3-hydroxypalmitoyl-acyl-carrierprotein- <=> H+ + NADPH + 3-oxohexadecanoyl-acp  (cytosol)
   Genes: CP063121_1_1369 or CP063121_1_1817 or CP063121_1_207 or CP063121_1_211
   KEGG R04543; MetaNetX MNXR94946

45. fatty-acyl-ACP hydrolase, EC 3.1.2.14
   H2O + Myristoyl-ACP => H+ + ACP + Myristic acid  (cytosol)
   KEGG R08159; MetaNetX MNXR111736

46. acyl-coenzyme A ligase, EC 6.2.1.2, 6.2.1.3
   ATP + CoA + Myristic acid => PPi + H+ + AMP + Myristoyl-CoA  (cytosol)
   Genes: CP063121_1_1369 or CP063121_1_1817

47. (3R)-3-Hydroxybutanoyl-[acyl-carrier protein]:NADP+ oxidoreductase, EC 2.3.1.85, 2.3.1.86
   NADP + (R)-3-Hydroxybutanoyl-[acyl-carrier protein] <=> H+ + NADPH + Acetoacetyl-ACP  (cytosol)
   Genes: CP063121_1_1369 or CP063121_1_1817 or CP063121_1_207 or CP063121_1_211
   KEGG R04533; MetaNetX MNXR94951

48. Acyl-[acyl-carrier-protein]:malonyl-[acyl-carrier-protein] C-acyltransferase (decarboxylating), EC 2.3.1.85, 2.3.1.86
   H+ + Malonyl-acyl-carrierprotein- + Acetyl-ACP => CO2 + Acetoacetyl-ACP + ACP  (cytosol)
   Genes: CP063121_1_1369 or CP063121_1_1614 or CP063121_1_1817 or CP063121_1_208 or CP063121_1_213
   KEGG R04355; MetaNetX MNXR100912

49. 4-methyl-3-oxo-hexanoyl-ACP:NADP+ oxidoreductase, EC 1.1.1.100
   H+ + NADPH + 4-methyl-3-oxo-hexanoyl-ACP <=> NADP + 4-methyl-3-hydroxy-hexanoyl-ACP  (cytosol)
   Genes: CP063121_1_207 or CP063121_1_211

50. 6-methyl-3-oxo-octanoyl-ACP:NADP+ oxidoreductase, EC 1.1.1.100
   H+ + NADPH + 6-methyl-3-oxo-octanoyl-ACP <=> NADP + 6-methyl-3-hydroxy-octanoyl-ACP  (cytosol)
   Genes: CP063121_1_207 or CP063121_1_211

51. 8-methyl-3-oxo-decanoyl-ACP:NADP+ oxidoreductase, EC 1.1.1.100
   H+ + NADPH + 8-methyl-3-oxo-decanoyl-ACP <=> NADP + 8-methyl-3-hydroxy-decanoyl-ACP  (cytosol)
   Genes: CP063121_1_207 or CP063121_1_211

52. 10-methyl-3-oxo-dodecanoyl-ACP:NADP+ oxidoreductase, EC 1.1.1.100
   H+ + NADPH + 10-methyl-3-oxo-dodecanoyl-ACP <=> NADP + 10-methyl-3-hydroxy-dodecanoyl-ACP  (cytosol)
   Genes: CP063121_1_207 or CP063121_1_211

53. 12-methyl-3-oxo-tetra-decanoyl-ACP:NADP+ oxidoreductase, EC 1.1.1.100
   H+ + NADPH + 12-methyl-3-oxo-tetra-decanoyl-ACP <=> NADP + 12-methyl-3-hydroxy-tetra-decanoyl-ACP  (cytosol)
   Genes: CP063121_1_207 or CP063121_1_211

54. 14-methyl-3-oxo-hexa-decanoyl-ACP:NADP+ oxidoreductase, EC 1.1.1.100
   H+ + NADPH + 14-methyl-3-oxo-hexa-decanoyl-ACP <=> NADP + 14-methyl-3-hydroxy-hexa-decanoyl-ACP  (cytosol)
   Genes: CP063121_1_207 or CP063121_1_211

55. 5-methyl-3-oxo-hexanoyl-ACP:NADP+ oxidoreductase, EC 1.1.1.100
   H+ + NADPH + 5-methyl-3-oxo-hexanoyl-ACP <=> NADP + 5-methyl-3-hydroxy-hexanoyl-ACP  (cytosol)
   Genes: CP063121_1_207 or CP063121_1_211

56. 7-methyl-3-oxo-octanoyl-ACP:NADP+ oxidoreductase, EC 1.1.1.100
   H+ + NADPH + 7-methyl-3-oxo-octanoyl-ACP <=> NADP + 7-methyl-3-hydroxy-octanoyl-ACP  (cytosol)
   Genes: CP063121_1_207 or CP063121_1_211

57. 9-methyl-3-oxo-decanoyl-ACP:NADP+ oxidoreductase, EC 1.1.1.100
   H+ + NADPH + 9-methyl-3-oxo-decanoyl-ACP <=> NADP + 9-methyl-3-hydroxy-decanoyl-ACP  (cytosol)
   Genes: CP063121_1_207 or CP063121_1_211

58. 11-methyl-3-oxo-dodecanoyl-ACP:NADP+ oxidoreductase, EC 1.1.1.100
   H+ + NADPH + 11-methyl-3-oxo-dodecanoyl-ACP <=> NADP + 11-methyl-3-hydroxy-dodecanoyl-ACP  (cytosol)
   Genes: CP063121_1_207 or CP063121_1_211

59. 13-methyl-3-oxo-tetra-decanoyl-ACP:NADP+ oxidoreductase, EC 1.1.1.100
   H+ + NADPH + 13-methyl-3-oxo-tetra-decanoyl-ACP <=> NADP + 13-methyl-3-hydroxy-tetra-decanoyl-ACP  (cytosol)
   Genes: CP063121_1_207 or CP063121_1_211

60. 15-methyl-3-oxo-hexa-decanoyl-ACP:NADP+ oxidoreductase, EC 1.1.1.100
   H+ + NADPH + 15-methyl-3-oxo-hexa-decanoyl-ACP <=> NADP + 15-methyl-3-hydroxy-hexa-decanoyl-ACP  (cytosol)
   Genes: CP063121_1_207 or CP063121_1_211

61. 4-methyl-3-oxo-pentanoyl-ACP:NADP+ oxidoreductase, EC 1.1.1.100
   H+ + NADPH + 4-methyl-3-oxo-pentanoyl-ACP <=> NADP + 4-methyl-3-hydroxy-pentanoyl-ACP  (cytosol)
   Genes: CP063121_1_207 or CP063121_1_211

62. 6-methyl-3-oxo-heptanoyl-ACP:NADP+ oxidoreductase, EC 1.1.1.100
   H+ + NADPH + 6-methyl-3-oxo-heptanoyl-ACP <=> NADP + 6-methyl-3-hydroxy-heptanoyl-ACP  (cytosol)
   Genes: CP063121_1_207 or CP063121_1_211

63. 8-methyl-3-oxo-nonanoyl-ACP:NADP+ oxidoreductase, EC 1.1.1.100
   H+ + NADPH + 8-methyl-3-oxo-nonanoyl-ACP <=> NADP + 8-methyl-3-hydroxy-nonanoyl-ACP  (cytosol)
   Genes: CP063121_1_207 or CP063121_1_211

64. 10-methyl-3-oxo-undecanoyl-ACP:NADP+ oxidoreductase, EC 1.1.1.100
   H+ + NADPH + 10-methyl-3-oxo-undecanoyl-ACP <=> NADP + 10-methyl-3-hydroxy-undecanoyl-ACP  (cytosol)
   Genes: CP063121_1_207 or CP063121_1_211

65. 12-methyl-3-oxo-tridecanoyl-ACP:NADP+ oxidoreductase, EC 1.1.1.100
   H+ + NADPH + 12-methyl-3-oxo-tridecanoyl-ACP <=> NADP + 12-methyl-3-hydroxy-tridecanoyl-ACP  (cytosol)
   Genes: CP063121_1_207 or CP063121_1_211

66. 14-methyl-3-oxo-pentadecanoyl-ACP:NADP+ oxidoreductase, EC 1.1.1.100
   H+ + NADPH + 14-methyl-3-oxo-pentadecanoyl-ACP <=> NADP + 14-methyl-3-hydroxy-pentadecanoyl-ACP  (cytosol)
   Genes: CP063121_1_207 or CP063121_1_211

67. 3-Hydroxyoctodecanoyl-ACP:NADP+ oxidoreductase, EC 1.1.1.100
   H+ + NADPH + 3-Oxooctodecanoyl-ACP <=> NADP + 3-Hydroxyoctodecanoyl-ACP  (cytosol)
   Genes: CP063121_1_207 or CP063121_1_211

68. acyl-[acyl-carrier-protein]:NAD+ oxidoreductase, EC 1.3.1.9
   H+ + NADH + trans-2,3-Dehydroacyl-[acyl-carrier protein] => NAD + Acyl-[acyl-carrier protein]  (cytosol)
   Genes: CP063121_1_1693
   KEGG R01403; MetaNetX MNXR106970

69. (3R)-3-Hydroxypalmitoyl-[acyl-carrier protein] hydro-lyase, EC 4.2.1.59
   R-3-hydroxypalmitoyl-acyl-carrierprotein- <=> H2O + 2-Hexadecenoyl-[acyl-carrier protein]  (cytosol)
   Genes: CP063121_1_1469 or CP063121_1_909

70. rxn07579, EC 1.3.1.9
   H+ + NADH + (2E)-Octadecenoyl-[acp] => NAD + Stearoyl-[acyl-carrier protein]  (cytosol)
   Genes: CP063121_1_1693
   KEGG R07765; MetaNetX MNXR111353

71. 3-oxoacyl-[acyl-carrier-protein] synthase (n-C12:1), EC 2.3.1.179, 2.3.1.41
   H+ + Malonyl-acyl-carrierprotein- + cis-dec-3-enoyl-[acyl-carrier protein] => CO2 + ACP + 3-oxo-cis-dodec-5-enoyl-[acyl-carrier protein]  (cytosol)
   Genes: CP063121_1_1614 or CP063121_1_208

72. 3-oxoacyl-[acyl-carrier-protein] reductase (n-C12:1), EC 1.1.1.100
   H+ + NADPH + 3-oxo-cis-dodec-5-enoyl-[acyl-carrier protein] <=> NADP + (R)-3-hydroxy-cis-dodec-5-enoyl-[acyl-carrier protein]  (cytosol)
   Genes: CP063121_1_207 or CP063121_1_211

73. 3-hydroxyacyl-[acyl-carrier-protein] dehydratase (n-C12:1), EC 4.2.1.59
   (R)-3-hydroxy-cis-dodec-5-enoyl-[acyl-carrier protein] => H2O + trans-3-cis-5-dodecenoyl-[acyl-carrier protein]  (cytosol)
   Genes: CP063121_1_1469 or CP063121_1_909

74. enoyl-[acyl-carrier-protein] reductase (NADH) (n-C12:1), EC 1.3.1.9
   H+ + NADH + trans-3-cis-5-dodecenoyl-[acyl-carrier protein] <=> NAD + cis-dodec-5-enoyl-[acyl-carrier protein]  (cytosol)
   Genes: CP063121_1_1693

75. 3-oxoacyl-[acyl-carrier-protein] synthase (n-C14:1), EC 2.3.1.179, 2.3.1.41
   H+ + Malonyl-acyl-carrierprotein- + cis-dodec-5-enoyl-[acyl-carrier protein] => CO2 + ACP + 3-oxo-cis-myristol-7-eoyl-[acyl-carrier protein]  (cytosol)
   Genes: CP063121_1_1614 or CP063121_1_208

76. 3-oxoacyl-[acyl-carrier-protein] reductase (n-C14:1), EC 1.1.1.100
   H+ + NADPH + 3-oxo-cis-myristol-7-eoyl-[acyl-carrier protein] <=> NADP + (R)-3-hydroxy-cis-myristol-7-eoyl-[acyl-carrier protein]  (cytosol)
   Genes: CP063121_1_207 or CP063121_1_211

77. 3-hydroxyacyl-[acyl-carrier-protein] dehydratase (n-C14:1), EC 4.2.1.59
   (R)-3-hydroxy-cis-myristol-7-eoyl-[acyl-carrier protein] => H2O + trans-3-cis-7-myristoleoyl-[acyl-carrier protein]  (cytosol)
   Genes: CP063121_1_1469 or CP063121_1_909

78. enoyl-[acyl-carrier-protein] reductase (NADH) (n-C14:1), EC 1.3.1.9
   H+ + NADH + trans-3-cis-7-myristoleoyl-[acyl-carrier protein] <=> NAD + Tetradecenoyl-ACP  (cytosol)
   Genes: CP063121_1_1693

79. 3-oxoacyl-[acyl-carrier-protein] synthase (n-C16:1), EC 2.3.1.179, 2.3.1.41
   H+ + Malonyl-acyl-carrierprotein- + Tetradecenoyl-ACP => CO2 + ACP + 3-oxo-cis-palm-9-eoyl-[acyl-carrier protein]  (cytosol)
   Genes: CP063121_1_1614 or CP063121_1_208

80. 3-oxoacyl-[acyl-carrier-protein] reductase (n-C16:1), EC 1.1.1.100
   H+ + NADPH + 3-oxo-cis-palm-9-eoyl-[acyl-carrier protein] <=> NADP + (R)-3-hydroxy-cis-palm-9-eoyl-[acyl-carrier protein]  (cytosol)
   Genes: CP063121_1_207 or CP063121_1_211

81. 3-hydroxyacyl-[acyl-carrier-protein] dehydratase (n-C16:1), EC 4.2.1.59
   (R)-3-hydroxy-cis-palm-9-eoyl-[acyl-carrier protein] => H2O + trans-3-cis-9-palmitoleoyl-[acyl-carrier protein]  (cytosol)
   Genes: CP063121_1_1469 or CP063121_1_909

82. enoyl-[acyl-carrier-protein] reductase (NADH) (n-C16:1), EC 1.3.1.9
   H+ + NADH + trans-3-cis-9-palmitoleoyl-[acyl-carrier protein] <=> NAD + Hexadecenoyl-ACP  (cytosol)
   Genes: CP063121_1_1693

83. 3-oxoacyl-[acyl-carrier-protein] synthase (n-C18:1), EC 2.3.1.179, 2.3.1.41
   H+ + Malonyl-acyl-carrierprotein- + Hexadecenoyl-ACP => CO2 + ACP + 3-oxo-cis-vacc-11-enoyl-[acyl-carrier protein]  (cytosol)
   Genes: CP063121_1_1614 or CP063121_1_208

84. 3-oxoacyl-[acyl-carrier-protein] reductase (n-C18:1), EC 1.1.1.100
   H+ + NADPH + 3-oxo-cis-vacc-11-enoyl-[acyl-carrier protein] <=> NADP + (R)-3-hydroxy-cis-vacc-11-enoyl-[acyl-carrier protein]  (cytosol)
   Genes: CP063121_1_207 or CP063121_1_211

85. 3-hydroxyacyl-[acyl-carrier-protein] dehydratase (n-C18:1), EC 4.2.1.59
   (R)-3-hydroxy-cis-vacc-11-enoyl-[acyl-carrier protein] => H2O + trans-3-cis-11-vacceoyl-[acyl-carrier protein]  (cytosol)
   Genes: CP063121_1_1469 or CP063121_1_909

86. enoyl-[acyl-carrier-protein] reductase (NADH) (n-C18:1), EC 1.3.1.9
   H+ + NADH + trans-3-cis-11-vacceoyl-[acyl-carrier protein] <=> NAD + Octadecenoyl-ACP  (cytosol)
   Genes: CP063121_1_1693

87. fatty-acid-CoA ligase (decanoate transport via vectoral Co-A coupling), EC 6.2.1.2, 6.2.1.3
   ATP [cytosol] + CoA [cytosol] + H+ [extracellular space] + Decanoate [extracellular space] => PPi [cytosol] + 2 H+ [cytosol] + AMP [cytosol] + Decanoyl-CoA [cytosol]
   Genes: CP063121_1_1369 or CP063121_1_1817

88. fatty-acid-CoA ligase (dodecanoate transport via vectoral Co-A coupling), EC 6.2.1.2, 6.2.1.3
   ATP [cytosol] + CoA [cytosol] + H+ [extracellular space] + ddca [extracellular space] => PPi [cytosol] + 2 H+ [cytosol] + AMP [cytosol] + Lauroyl-CoA [cytosol]
   Genes: CP063121_1_1369 or CP063121_1_1817

89. fatty-acid-CoA ligase (tetradecanoate transport via vectoral Co-A coupling), EC 6.2.1.2, 6.2.1.3
   ATP [cytosol] + CoA [cytosol] + H+ [extracellular space] + Myristic acid [extracellular space] => PPi [cytosol] + 2 H+ [cytosol] + AMP [cytosol] + Myristoyl-CoA [cytosol]
   Genes: CP063121_1_1369 or CP063121_1_1817

90. fatty-acid-CoA ligase (tetradecenoate transport via vectoral Co-A coupling), EC 6.2.1.2, 6.2.1.3
   ATP [cytosol] + CoA [cytosol] + H+ [extracellular space] + tetradecenoate [extracellular space] => PPi [cytosol] + H+ [cytosol] + AMP [cytosol] + Tetradecenoyl-CoA [cytosol]
   Genes: CP063121_1_1369 or CP063121_1_1817

91. fatty-acid-CoA ligase (hexadecanoate transport via vectoral Co-A coupling), EC 6.2.1.2, 6.2.1.3
   ATP [cytosol] + CoA [cytosol] + H+ [extracellular space] + Palmitate [extracellular space] => PPi [cytosol] + 2 H+ [cytosol] + AMP [cytosol] + Palmitoyl-CoA [cytosol]
   Genes: CP063121_1_1369 or CP063121_1_1817

92. fatty-acid-CoA ligase (hexadecenoate transport via vectoral Co-A coupling), EC 6.2.1.2, 6.2.1.3
   ATP [cytosol] + CoA [cytosol] + H+ [extracellular space] + hexadecenoate [extracellular space] => PPi [cytosol] + H+ [cytosol] + AMP [cytosol] + Hexadecenoyl-CoA [cytosol]
   Genes: CP063121_1_1369 or CP063121_1_1817

93. fatty-acid-CoA ligase (octadecanoate transport via vectoral Co-A coupling), EC 6.2.1.2, 6.2.1.3
   ATP [cytosol] + CoA [cytosol] + H+ [extracellular space] + ocdca [extracellular space] => PPi [cytosol] + 2 H+ [cytosol] + AMP [cytosol] + strcoa [cytosol]
   Genes: CP063121_1_1369 or CP063121_1_1817

94. fatty-acid-CoA ligase (octadecenoate transport via vectoral Co-A coupling), EC 6.2.1.2, 6.2.1.3
   ATP [cytosol] + CoA [cytosol] + H+ [extracellular space] + octadecenoate [extracellular space] => PPi [cytosol] + H+ [cytosol] + AMP [cytosol] + Octadecenoyl-CoA [cytosol]
   Genes: CP063121_1_1369 or CP063121_1_1817

95. fatty-acid-CoA ligase (hexanoate transport via vectoral Co-A coupling), EC 6.2.1.2, 6.2.1.3
   ATP [cytosol] + CoA [cytosol] + H+ [extracellular space] + Hexanoate [extracellular space] => PPi [cytosol] + 2 H+ [cytosol] + AMP [cytosol] + Hexanoyl-CoA [cytosol]
   Genes: CP063121_1_1369 or CP063121_1_1817

96. fatty-acid-CoA ligase (octanoate transport via vectoral Co-A coupling), EC 6.2.1.2, 6.2.1.3
   ATP [cytosol] + CoA [cytosol] + H+ [extracellular space] + octanoate [extracellular space] => PPi [cytosol] + 2 H+ [cytosol] + AMP [cytosol] + Octanoyl-CoA [cytosol]
   Genes: CP063121_1_1369 or CP063121_1_1817

97. fatty-acid--CoA ligase (octadecynoate), EC 6.2.1.2, 6.2.1.3
   ATP + CoA + octadecynoate => PPi + AMP + Octadecynoyl-CoA  (cytosol)
   Genes: CP063121_1_1369 or CP063121_1_1817

98. fatty-acyl-ACP hydrolase, EC 3.1.2.14
   H2O + Octadecanoyl-ACP => H+ + ACP + ocdca  (cytosol)

99. acyl-coenzyme A ligase, EC 6.2.1.2, 6.2.1.3
   ATP + CoA + ocdca => PPi + H+ + AMP + strcoa  (cytosol)
   Genes: CP063121_1_1369 or CP063121_1_1817
   MetaNetX MNXR99164

100. fatty-acid--CoA ligase (Iso-C16:1), EC 6.2.1.2, 6.2.1.3
   ATP + CoA + Fatty acid (Iso-C16:1) <=> PPi + H+ + AMP + Iso-C16:1 CoA  (cytosol)
   Genes: CP063121_1_1369 or CP063121_1_1817

101. fatty-acid--CoA ligase (anteiso-C17:1), EC 6.2.1.2, 6.2.1.3
   ATP + CoA + Fatty acid (Anteiso-C17:1) <=> PPi + H+ + AMP + Anteiso-C17:1 CoA  (cytosol)
   Genes: CP063121_1_1369 or CP063121_1_1817

102. fatty-acid--CoA ligase (Iso-C17:1), EC 6.2.1.2, 6.2.1.3
   ATP + CoA + Fatty acid (Iso-C17:1) <=> PPi + H+ + AMP + Iso-C17:1 CoA  (cytosol)
   Genes: CP063121_1_1369 or CP063121_1_1817

103. fatty-acid--CoA ligase (Iso-C14:0), EC 6.2.1.2, 6.2.1.3
   ATP + CoA + fa1 => PPi + AMP + Iso-C14:0 CoA  (cytosol)
   Genes: CP063121_1_1369 or CP063121_1_1817

104. fatty-acid--CoA ligase (anteiso-C15:0), EC 6.2.1.2, 6.2.1.3
   ATP + CoA + fa4 => PPi + AMP + Anteiso-C15:0 CoA  (cytosol)
   Genes: CP063121_1_1369 or CP063121_1_1817

105. fatty-acid--CoA ligase (Iso-C15:0), EC 6.2.1.2, 6.2.1.3
   ATP + CoA + fa3 => PPi + AMP + Iso-C15:0 CoA  (cytosol)
   Genes: CP063121_1_1369 or CP063121_1_1817

106. fatty-acid--CoA ligase (Iso-C16:0), EC 6.2.1.2, 6.2.1.3
   ATP + CoA + fa6 => PPi + AMP + Iso-C16:0 CoA  (cytosol)
   Genes: CP063121_1_1369 or CP063121_1_1817

107. fatty-acid--CoA ligase (Iso-C17:0), EC 6.2.1.2, 6.2.1.3
   ATP + CoA + fa11 => PPi + AMP + Iso-C17:0 CoA  (cytosol)
   Genes: CP063121_1_1369 or CP063121_1_1817

108. acyl coa transferase (c18:1(c9)), EC 6.2.1.2, 6.2.1.3
   ATP + CoA + Oleate => PPi + H+ + AMP + cis-octadec-9-enoyl-coa  (cytosol)
   Genes: CP063121_1_1369 or CP063121_1_1817
   MetaNetX MNXR122919

109. b-ketoacyl synthetase (Iso-C14:0), EC 2.3.1.179, 2.3.1.41
   12 H+ + 8 NADPH + 4 Malonyl-acyl-carrierprotein- + Iso-C6:0 ACP => 4 H2O + 4 CO2 + 8 NADP + 4 ACP + Iso-C14:0 ACP  (cytosol)
   Genes: CP063121_1_1614 or CP063121_1_208

110. b-ketoacyl synthetase (Iso-C15:0), EC 2.3.1.179, 2.3.1.41
   12 H+ + 8 NADPH + 4 Malonyl-acyl-carrierprotein- + Iso-C7:0 ACP => 4 H2O + 4 CO2 + 8 NADP + 4 ACP + iso-C15:0 ACP  (cytosol)
   Genes: CP063121_1_1614 or CP063121_1_208

111. b-ketoacyl synthetase (C15:0), EC 2.3.1.179, 2.3.1.41
   15 H+ + 10 NADPH + 5 Malonyl-acyl-carrierprotein- + Fatty Acid (n-C5:0 ACP) => 5 H2O + 5 CO2 + 10 NADP + 5 ACP + pentadecanoyl-ACP (n-C15:0ACP)  (cytosol)
   Genes: CP063121_1_1614 or CP063121_1_208

112. b-ketoacyl synthetase (Iso-C16:0), EC 2.3.1.179, 2.3.1.41
   15 H+ + 10 NADPH + 5 Malonyl-acyl-carrierprotein- + Iso-C6:0 ACP => 5 H2O + 5 CO2 + 10 NADP + 5 ACP + Iso-C16:0 ACP  (cytosol)
   Genes: CP063121_1_1614 or CP063121_1_208

113. b-ketoacyl synthetase (C17:0), EC 2.3.1.179, 2.3.1.41
   18 H+ + 12 NADPH + 6 Malonyl-acyl-carrierprotein- + Fatty Acid (n-C5:0 ACP) => 6 H2O + 6 CO2 + 12 NADP + 6 ACP + heptadecanoyl-ACP (n-C17:0ACP)  (cytosol)
   Genes: CP063121_1_1614 or CP063121_1_208

Genes: CP063121_1_1369, CP063121_1_1817, CP063121_1_1693, CP063121_1_1469, CP063121_1_909, CP063121_1_207, CP063121_1_211, CP063121_1_1614, CP063121_1_208, CP063121_1_213, CP063121_1_927